bin_219 (David-Lee86/min-com-choc): guanosine nucleotides degradation II
Organism: an organism or community that the file does not name
4 reactions and 11 genes.

reaction | equation | compartment | EC | gene rule | PMID
Guanosine 5'-monophosphate phosphohydrolase | GMP + H2O => guanosine + phosphate | cytosol | - | - | -
guanosine hydrolase | guanosine + H2O => D-ribofuranose + guanine | cytosol | - | bin_219_contig25_151690_152658_+ | -
Guanine aminohydrolase | H+ + H2O + guanine => ammonium + xanthine | cytosol | - | (bin_219_contig49_36948_38276_+) or (bin_219_contig17_43444_44118_+) or (bin_219_contig11_1720_3048_+) | -
xanthine:NAD+ oxidoreductase | xanthine + NAD+ + H2O <=> urate + NADH + H+ | cytosol | - | (bin_219_contig24_7700_8149_-) or (bin_219_contig18_66268_67494_+) or (bin_219_contig37_31269_33776_+) or (bin_219_contig37_30049_31215_+) or (bin_219_contig18_65681_66187_+) or (bin_219_contig18_67743_67937_+) or (bin_219_contig7_52710_53285_-) | -

Genes: bin_219_contig25_151690_152658_+, bin_219_contig49_36948_38276_+, bin_219_contig17_43444_44118_+, bin_219_contig11_1720_3048_+, bin_219_contig24_7700_8149_-, bin_219_contig18_66268_67494_+, bin_219_contig37_31269_33776_+, bin_219_contig37_30049_31215_+, bin_219_contig18_65681_66187_+, bin_219_contig18_67743_67937_+, bin_219_contig7_52710_53285_-